Organism: Homo sapiens
Category: Metabolic

## Description
A triglyceride (TG, triacylglycerol, TAG, or triacylglyceride) is an ester derived from glycerol and three fatty acids. Triglycerides are the main constituents of body fat in humans and other animals, as well as vegetable fat. They are also present in the blood to enable the bidirectional transference of adipose fat and blood glucose from the liver, and are a major component of human skin oils. (Wikipedia) De novo biosynthesis of triglycerides is also known as the phosphatidic acid pathway, and it is mainly associated with the liver and adipose tissue. All membrane-localized enzymes are coloured dark green in the image. First, dihydroxyacetone phosphate (or glycerone phosphate) from glycolysis is used by the cytosolic enzyme glycerol-3-phosphate dehydrogenase [NAD(+)] to synthesize sn-glycerol 3-phosphate. Second, the mitochondrial outer membrane enzyme glycerol-3-phosphate acyltransferase esterifies an acyl-group to the sn-1 position of sn-glycerol 3-phosphate to form 1-acyl-sn-glycerol 3-phosphate (lysophosphatidic acid or LPA). The next three steps are localized to the endoplasmic reticulum membrane. The enzyme 1-acyl-sn-glycerol-3-phosphate acyltransferase converts LPA into phosphatidic acid (1,2-diacyl-sn-glycerol 3-phosphate) by esterifying an acyl-group to the sn-2 position of the glycerol backbone. Next, magnesium-dependent phosphatidate phosphatase catalyzes the conversion of phosphatidic acid into diacylglycerol. Last, the enzyme diacylglycerol O-acyltransferase synthesizes triacylglycerol from diacylglycerol and a fatty acyl-CoA.

## Steps
1. NADH + Dihydroxyacetone phosphate + Hydrogen Ion => NAD + Glycerol 3-phosphate; catalyst: Glycerol-3-phosphate dehydrogenase [NAD(+)], cytoplasmic (GPD1)
2. Isotetracosanoyl-CoA + Glycerol 3-phosphate => Coenzyme A + LPA(i-24:0/0:0); catalyst: Glycerol-3-phosphate acyltransferase 1, mitochondrial (GPAM)
3. Heneicosanoyl-CoA + LPA(i-24:0/0:0) => Coenzyme A + PA(i-24:0/21:0); catalyst: 1-acyl-sn-glycerol-3-phosphate acyltransferase alpha (AGPAT1)
4. Water + PA(i-24:0/21:0) => DG(i-24:0/21:0/0:0) + Phosphate; catalyst: Phosphatidate phosphatase LPIN1 (LPIN1)
5. DG(i-24:0/21:0/0:0) + Palmityl-CoA => Coenzyme A + TG(i-24:0/21:0/16:0); catalyst: Diacylglycerol O-acyltransferase 1 (DGAT1)

## Linked pathways
Glycolysis via Dihydroxyacetone phosphate

## Proteins
Glycerol-3-phosphate acyltransferase 1, mitochondrial (GPAM, Q9HCL2); Glycerol-3-phosphate dehydrogenase [NAD(+)], cytoplasmic (GPD1, P21695); 1-acyl-sn-glycerol-3-phosphate acyltransferase alpha (AGPAT1, Q99943); Diacylglycerol O-acyltransferase 1 (DGAT1, O75907); Phosphatidate phosphatase LPIN1 (LPIN1, Q14693)

## Metabolites
Coenzyme A; DG(i-24:0/21:0/0:0); Dihydroxyacetone phosphate; Glycerol 3-phosphate; Heneicosanoyl-CoA; Hydrogen Ion; Isotetracosanoyl-CoA; LPA(i-24:0/0:0); NAD; NADH; PA(i-24:0/21:0); Palmityl-CoA; Phosphate; TG(i-24:0/21:0/16:0); Water

## References
PMID 18238778, PMID 21873652, PMID 16214399, PMID 8944226, PMID 24549054, PMID 7772607, PMID 14702039, PMID 17974005

Pathway: De Novo Triacylglycerol Biosynthesis TG(i-24:0/21:0/16:0) (SMP0042745, PW043649)